35790.36 (emmamglass/PATHGENN): Folate biosynthesis
Organism: Rickettsia japonica
12 reactions and 7 genes.
The model file names no subsystems; reactions are grouped by the subsystem or pathway that their identifiers have in BiGG, VMH, KEGG or MetaCyc, so a group may be only a fragment of its pathway.
Gene identifiers with a prefix, such as rja:RJP_0412, appear to be sequence matches in KEGG and can belong to other species.

reaction | equation | compartment | EC | gene rule | PMID
rxn00302_c: Gtp 8,9-Hydrolase | H2O + GTP -> Formamidopyrimidine nucleoside triphosphate + H+ | cytosol | 3.5.4.16 | rja:RJP_0412 | -
rxn03419_c: Formamidopyrimidine Nucleoside Triphosphate Amidohydrolase | H2O + Formamidopyrimidine nucleoside triphosphate <-> 2,5-Diaminopyrimidine nucleoside triphosphate + Formate + H+ | cytosol | 3.5.4.16 | rja:RJP_0412 | -
rxn03421_c: 2,5-Diaminopyrimidine Nucleoside Triphosphate Mutase | 2,5-Diaminopyrimidine nucleoside triphosphate <-> 2,5-Diamino-6-(5'-triphosphoryl-3',4'-trihydroxy-2'-oxopentyl)- amino-4-oxopyrimidine | cytosol | 3.5.4.16 | rja:RJP_0412 | -
rxn03174_c: 2-Amino-4-Hydroxy-6-(Erythro-1,2,3-Trihydroxypropyl) Dihydropteridine Triphosphate Hydrolase | 2,5-Diamino-6-(5'-triphosphoryl-3',4'-trihydroxy-2'-oxopentyl)- amino-4-oxopyrimidine -> 7,8-Dihydroneopterin 3'-triphosphate + H2O | cytosol | 3.5.4.16 | rja:RJP_0412 | -
rxn02986_c: 2-Amino-4-Hydroxy-6-(Erythro-1,2,3-Trihydroxypropyl) Dihydropteridine Triphosphate Lyase | 7,8-Dihydroneopterin 3'-triphosphate <-> 6-Pyruvoyltetrahydropterin + Triphosphate | cytosol | 4.2.3.12 | rrp:RPK_01250 | -
rxn16806_c: 7,8-Dihydroneopterin 3'-Triphosphate Acetaldehyde-Lyase (6-Carboxy-5,6,7,8-Tetrahydropterin And Triphosphate-Forming) | H2O + 7,8-Dihydroneopterin 3'-triphosphate <-> 2-amino-4-oxo-3,4,5,6,7,8-hexahydropteridine-6-carboxylate + H+ + Acetaldehyde + Triphosphate | cytosol | 4.1.2.50 | rrp:RPK_01250 | -
rxn16824_c: 7-carboxy-7-carbaguanine:ammonia ligase (ADP-forming) | 2-amino-4-oxo-4,7-dihydro-3H-pyrrolo[2,3-d]pyrimidine-5-carboxylate + ATP + NH3 -> 7-Cyano-7-deazaguanine + H2O + ADP + Phosphate + H+ | cytosol | 6.3.4.20 | rhe:Rh054_05925 | -
rxn30368_c: Dihydroneopterin Aldolase | Dihydroneopterin <-> Glycolaldehyde + 6-hydroxymethyl dihydropterin | cytosol | 4.1.2.25 | rre:MCC_00500 | -
rxn30396_c: 2-amino-4-hydroxy-6-hydroxymethyldihydropteridine diphosphokinase | 6-hydroxymethyl dihydropterin + ATP <-> 2-Amino-4-hydroxy-6-hydroxymethyl-7-8-dihydropteridinediphosphate + AMP + 2 H+ | cytosol | 2.7.6.3 | rmo:MCI_04355 | -
rxn30380_c: (2-amino-4-hydroxy-7,8-dihydropteridin-6-yl)methyl-diphosphate:4-aminobenzoate 2-amino-4-hydroxydihydropteridine-6-methenyltransferase | ABEE + 2-Amino-4-hydroxy-6-hydroxymethyl-7-8-dihydropteridinediphosphate -> Dihydropteroate + PPi | cytosol | 2.5.1.15 | rmo:MCI_04355 or rhe:Rh054_00216 | -
rxn30369_c: 2-Amino-4-hydroxy-6-hydroxymethyl-7,8-dihydropteridine:4- | ABEE + 6-hydroxymethyl dihydropterin <-> H2O + Dihydropteroate | cytosol | 2.5.1.15 | rmo:MCI_04355 or rhe:Rh054_00216 | -
rxn19488_c: 7,8-dihydrofolate synthetase | ATP + L-Glutamate + Dihydropteroate -> ADP + Phosphate + H+ + Dihydrofolate | cytosol | 6.3.2.12, 6.3.2.17 | rja:RJP_0522 | -